ecModel_batch (SysBioChalmers/EnzymeConstrained_humanModels): Fatty acid oxidation (part 6 of 7)
Organism: Homo sapiens
1025 reactions and 57 genes.

758. Peroxisomal Acyl Coenzyme A Thioesterase (No1)
   H2O [peroxisome] + Pristanoyl Coenzyme A [peroxisome] + 8.4175e-07 prot_P49753 [extracellular] => CoA [peroxisome] + H+ [peroxisome] + pristanic acid [peroxisome]
   Genes: ACOT2

759. Long-Chain-Fatty-Acid- Coenzyme A Ligase (arm)
   ATP + CoA + pristanic acid => pmet_RE3074X  (peroxisome)
   Genes: ACSL4 or ACSL3 or ACSL1 or ACSL5

760. Long-Chain-Fatty-Acid- Coenzyme A Ligase (No1)
   0.0095785 prot_O60488 [extracellular] + pmet_RE3074X [peroxisome] => (2S)-pristanoyl-CoA [peroxisome] + AMP [peroxisome] + PPi [peroxisome]
   Genes: ACSL4

761. Long-Chain-Fatty-Acid- Coenzyme A Ligase (reversible) (arm)
   (2S)-pristanoyl-CoA + AMP + PPi => pmet_RE3074X_REV  (peroxisome)
   Genes: ACSL4 or ACSL3 or ACSL1 or ACSL5

762. Long-Chain-Fatty-Acid- Coenzyme A Ligase (reversible) (No1)
   0.00023148 prot_O60488 [extracellular] + pmet_RE3074X_REV [peroxisome] => ATP [peroxisome] + CoA [peroxisome] + pristanic acid [peroxisome]
   Genes: ACSL4

763. Long-Chain-Fatty-Acid- Coenzyme A Ligase (reversible) (No2)
   0.00023148 prot_O95573 [extracellular] + pmet_RE3074X_REV [peroxisome] => ATP [peroxisome] + CoA [peroxisome] + pristanic acid [peroxisome]
   Genes: ACSL3

764. Long-Chain-Fatty-Acid- Coenzyme A Ligase (reversible) (No3)
   0.00023148 prot_P33121 [extracellular] + pmet_RE3074X_REV [peroxisome] => ATP [peroxisome] + CoA [peroxisome] + pristanic acid [peroxisome]
   Genes: ACSL1

765. Long-Chain-Fatty-Acid- Coenzyme A Ligase (reversible) (No4)
   0.00023148 prot_Q9ULC5 [extracellular] + pmet_RE3074X_REV [peroxisome] => ATP [peroxisome] + CoA [peroxisome] + pristanic acid [peroxisome]
   Genes: ACSL5

766. Long-Chain-Fatty-Acid- Coenzyme A Ligase (No2)
   0.0095785 prot_O95573 [extracellular] + pmet_RE3074X [peroxisome] => (2S)-pristanoyl-CoA [peroxisome] + AMP [peroxisome] + PPi [peroxisome]
   Genes: ACSL3

767. Long-Chain-Fatty-Acid- Coenzyme A Ligase (No3)
   0.0095785 prot_P33121 [extracellular] + pmet_RE3074X [peroxisome] => (2S)-pristanoyl-CoA [peroxisome] + AMP [peroxisome] + PPi [peroxisome]
   Genes: ACSL1

768. Long-Chain-Fatty-Acid- Coenzyme A Ligase (No4)
   0.0095785 prot_Q9ULC5 [extracellular] + pmet_RE3074X [peroxisome] => (2S)-pristanoyl-CoA [peroxisome] + AMP [peroxisome] + PPi [peroxisome]
   Genes: ACSL5

769. Peroxisomal Acyl Coenzyme A Thioesterase (No1)
   H2O [peroxisome] + phytanoyl-CoA [peroxisome] + 8.4175e-07 prot_P49753 [extracellular] => CoA [peroxisome] + H+ [peroxisome] + Phytanate [peroxisome]
   Genes: ACOT2

770. Long-Chain-Fatty-Acid---Coa Ligase (arm)
   ATP + CoA + palmitolate => pmet_r1251  (endoplasmic reticulum)
   Genes: ACSL4 or ACSL3 or ACSL1 or ACSL5

771. Long-Chain-Fatty-Acid---Coa Ligase (No1)
   0.0095785 prot_O60488 [extracellular] + pmet_r1251 [endoplasmic reticulum] => AMP [endoplasmic reticulum] + PPi [endoplasmic reticulum] + (2E)-hexadecenoyl-CoA [endoplasmic reticulum]
   Genes: ACSL4

772. Long-Chain-Fatty-Acid---Coa Ligase (No2)
   0.0095785 prot_O95573 [extracellular] + pmet_r1251 [endoplasmic reticulum] => AMP [endoplasmic reticulum] + PPi [endoplasmic reticulum] + (2E)-hexadecenoyl-CoA [endoplasmic reticulum]
   Genes: ACSL3

773. Long-Chain-Fatty-Acid---Coa Ligase (No3)
   0.0095785 prot_P33121 [extracellular] + pmet_r1251 [endoplasmic reticulum] => AMP [endoplasmic reticulum] + PPi [endoplasmic reticulum] + (2E)-hexadecenoyl-CoA [endoplasmic reticulum]
   Genes: ACSL1

774. Long-Chain-Fatty-Acid---Coa Ligase (No4)
   0.0095785 prot_Q9ULC5 [extracellular] + pmet_r1251 [endoplasmic reticulum] => AMP [endoplasmic reticulum] + PPi [endoplasmic reticulum] + (2E)-hexadecenoyl-CoA [endoplasmic reticulum]
   Genes: ACSL5

775. Long-Chain-Fatty-Acid---Coa Ligase (arm)
   ATP + CoA + palmitolate => pmet_r1252  (cytosol)
   Genes: ACSL4 or ACSL3 or ACSL1 or ACSL5

776. Long-Chain-Fatty-Acid---Coa Ligase (No1)
   0.0095785 prot_O60488 [extracellular] + pmet_r1252 [cytosol] => AMP [cytosol] + PPi [cytosol] + (2E)-hexadecenoyl-CoA [cytosol]
   Genes: ACSL4

777. Long-Chain-Fatty-Acid---Coa Ligase (No2)
   0.0095785 prot_O95573 [extracellular] + pmet_r1252 [cytosol] => AMP [cytosol] + PPi [cytosol] + (2E)-hexadecenoyl-CoA [cytosol]
   Genes: ACSL3

778. Long-Chain-Fatty-Acid---Coa Ligase (No3)
   0.0095785 prot_P33121 [extracellular] + pmet_r1252 [cytosol] => AMP [cytosol] + PPi [cytosol] + (2E)-hexadecenoyl-CoA [cytosol]
   Genes: ACSL1

779. Long-Chain-Fatty-Acid---Coa Ligase (No4)
   0.0095785 prot_Q9ULC5 [extracellular] + pmet_r1252 [cytosol] => AMP [cytosol] + PPi [cytosol] + (2E)-hexadecenoyl-CoA [cytosol]
   Genes: ACSL5

780. Long-Chain-Fatty-Acid---Coa Ligase (arm)
   ATP + CoA + 8 H+ + stearidonic acid => pmet_r1253  (endoplasmic reticulum)
   Genes: ACSL4 or ACSL3 or ACSL1 or ACSL5

781. Long-Chain-Fatty-Acid---Coa Ligase (No1)
   0.0095785 prot_O60488 [extracellular] + pmet_r1253 [endoplasmic reticulum] => AMP [endoplasmic reticulum] + PPi [endoplasmic reticulum] + stearoyl-CoA [endoplasmic reticulum]
   Genes: ACSL4

782. Long-Chain-Fatty-Acid---Coa Ligase (No2)
   0.0095785 prot_O95573 [extracellular] + pmet_r1253 [endoplasmic reticulum] => AMP [endoplasmic reticulum] + PPi [endoplasmic reticulum] + stearoyl-CoA [endoplasmic reticulum]
   Genes: ACSL3

783. Long-Chain-Fatty-Acid---Coa Ligase (No3)
   0.0095785 prot_P33121 [extracellular] + pmet_r1253 [endoplasmic reticulum] => AMP [endoplasmic reticulum] + PPi [endoplasmic reticulum] + stearoyl-CoA [endoplasmic reticulum]
   Genes: ACSL1

784. Long-Chain-Fatty-Acid---Coa Ligase (No4)
   0.0095785 prot_Q9ULC5 [extracellular] + pmet_r1253 [endoplasmic reticulum] => AMP [endoplasmic reticulum] + PPi [endoplasmic reticulum] + stearoyl-CoA [endoplasmic reticulum]
   Genes: ACSL5

785. Long-Chain-Fatty-Acid---Coa Ligase (arm)
   ATP + CoA + linolenate => pmet_r1259  (endoplasmic reticulum)
   Genes: ACSL4 or ACSL3 or ACSL1 or ACSL5

786. Long-Chain-Fatty-Acid---Coa Ligase (No1)
   0.0095785 prot_O60488 [extracellular] + pmet_r1259 [endoplasmic reticulum] => AMP [endoplasmic reticulum] + gamma-linolenoyl-CoA [endoplasmic reticulum] + PPi [endoplasmic reticulum]
   Genes: ACSL4

787. Long-Chain-Fatty-Acid---Coa Ligase (No2)
   0.0095785 prot_O95573 [extracellular] + pmet_r1259 [endoplasmic reticulum] => AMP [endoplasmic reticulum] + gamma-linolenoyl-CoA [endoplasmic reticulum] + PPi [endoplasmic reticulum]
   Genes: ACSL3

788. Long-Chain-Fatty-Acid---Coa Ligase (No3)
   0.0095785 prot_P33121 [extracellular] + pmet_r1259 [endoplasmic reticulum] => AMP [endoplasmic reticulum] + gamma-linolenoyl-CoA [endoplasmic reticulum] + PPi [endoplasmic reticulum]
   Genes: ACSL1

789. Long-Chain-Fatty-Acid---Coa Ligase (No4)
   0.0095785 prot_Q9ULC5 [extracellular] + pmet_r1259 [endoplasmic reticulum] => AMP [endoplasmic reticulum] + gamma-linolenoyl-CoA [endoplasmic reticulum] + PPi [endoplasmic reticulum]
   Genes: ACSL5

790. Long-Chain-Acyl Coenzyme A Dehydrogenase (arm)
   3-oxooleoyl-CoA + CoA => pmet_r1481  (mitochondria)
   Genes: (HADHB and ACAA2) or (ACAA1 and HADHB)

791. Long-Chain-Acyl Coenzyme A Dehydrogenase (No1)
   1.8769e-05 prot_P42765 [extracellular] + 1.8769e-05 prot_P55084 [extracellular] + pmet_r1481 [mitochondria] => acetyl-CoA [mitochondria] + palmitoleoyl-CoA [mitochondria]
   Genes: HADHB and ACAA2

792. Long-Chain-Acyl Coenzyme A Dehydrogenase (No2)
   1.8769e-05 prot_P55084 [extracellular] + 1.8769e-05 prot_P09110 [extracellular] + pmet_r1481 [mitochondria] => acetyl-CoA [mitochondria] + palmitoleoyl-CoA [mitochondria]
   Genes: ACAA1 and HADHB

793. Long-Chain-Fatty-Acid- Coenzyme A Ligase (arm)
   ATP + CoA + palmitolate => pmet_RE2912M  (mitochondria)
   Genes: ACSL4 or ACSL3 or ACSL1 or ACSL5

794. Long-Chain-Fatty-Acid- Coenzyme A Ligase (No1)
   0.0095785 prot_O60488 [extracellular] + pmet_RE2912M [mitochondria] => AMP [mitochondria] + palmitoleoyl-CoA [mitochondria] + PPi [mitochondria]
   Genes: ACSL4

795. Long-Chain-Fatty-Acid- Coenzyme A Ligase (No2)
   0.0095785 prot_O95573 [extracellular] + pmet_RE2912M [mitochondria] => AMP [mitochondria] + palmitoleoyl-CoA [mitochondria] + PPi [mitochondria]
   Genes: ACSL3

796. Long-Chain-Fatty-Acid- Coenzyme A Ligase (No3)
   0.0095785 prot_P33121 [extracellular] + pmet_RE2912M [mitochondria] => AMP [mitochondria] + palmitoleoyl-CoA [mitochondria] + PPi [mitochondria]
   Genes: ACSL1

797. Long-Chain-Fatty-Acid- Coenzyme A Ligase (No4)
   0.0095785 prot_Q9ULC5 [extracellular] + pmet_RE2912M [mitochondria] => AMP [mitochondria] + palmitoleoyl-CoA [mitochondria] + PPi [mitochondria]
   Genes: ACSL5

798. Acyl Coenzyme A Oxidase (No1)
   cis,cis-myristo-5,8-dienoyl-CoA [mitochondria] + O2 [mitochondria] + 12.8601 prot_Q15067 [extracellular] => H2O2 [mitochondria] + trans-2-cis,cis-5,8-tetradecatrienoyl-CoA [mitochondria]
   Genes: ACOX1

799. RE3110R (arm)
   (6Z,9Z,12Z,15Z)-octadecatetraenoyl-CoA + H+ + malonyl-CoA => pmet_RE3110R  (endoplasmic reticulum)
   Genes: ELOVL5 or ELOVL1 or ELOVL6

800. RE3110R (No1)
   0.00010288 prot_Q9NYP7 [extracellular] + pmet_RE3110R [endoplasmic reticulum] => CO2 [endoplasmic reticulum] + CoA [endoplasmic reticulum] + 3-keto-eicosa-8,11,14,17-all-cis-tetraenoyl-CoA [endoplasmic reticulum]
   Genes: ELOVL5

801. RE3112R (No1)
   H+ [endoplasmic reticulum] + NADPH [endoplasmic reticulum] + 3-keto-eicosa-8,11,14,17-all-cis-tetraenoyl-CoA [endoplasmic reticulum] + 3.8052e-06 prot_Q9BW60 [extracellular] => NADP+ [endoplasmic reticulum] + 3(S)-hydroxy-all-cis-8,11,14,17-eicosatetraenoyl-CoA [endoplasmic reticulum]
   Genes: ELOVL1

802. RE3113R (No1)
   3(S)-hydroxy-all-cis-8,11,14,17-eicosatetraenoyl-CoA [endoplasmic reticulum] + 1.4172e-07 prot_Q9BW60 [extracellular] => H2O [endoplasmic reticulum] + eicosa-(2E,8Z,11Z,14Z,17Z)-pentaenoyl-CoA [endoplasmic reticulum]
   Genes: ELOVL1

803. RE3106R (No1)
   H+ [endoplasmic reticulum] + NADPH [endoplasmic reticulum] + eicosa-(2E,8Z,11Z,14Z,17Z)-pentaenoyl-CoA [endoplasmic reticulum] + 3.8052e-06 prot_Q9BW60 [extracellular] => (8Z,11Z,14Z,17Z)-eicosatetraenoyl-CoA [endoplasmic reticulum] + NADP+ [endoplasmic reticulum]
   Genes: ELOVL1

804. RE3170R (arm)
   (8Z,11Z,14Z,17Z)-eicosatetraenoyl-CoA + H+ + malonyl-CoA => pmet_RE3170R  (endoplasmic reticulum)
   Genes: ELOVL5 or ELOVL1 or ELOVL6

805. RE3170R (No1)
   0.00010288 prot_Q9NYP7 [extracellular] + pmet_RE3170R [endoplasmic reticulum] => CO2 [endoplasmic reticulum] + CoA [endoplasmic reticulum] + 3-oxo-docosa-10,13,16,19-all-cis-tetraenoyl-CoA [endoplasmic reticulum]
   Genes: ELOVL5

806. RE3171R (No1)
   H+ [endoplasmic reticulum] + NADPH [endoplasmic reticulum] + 3-oxo-docosa-10,13,16,19-all-cis-tetraenoyl-CoA [endoplasmic reticulum] + 3.8052e-06 prot_Q9BW60 [extracellular] => NADP+ [endoplasmic reticulum] + 3(S)-hydroxy-docosa-10,13,16,19-all-cis-tetraenoyl-CoA [endoplasmic reticulum]
   Genes: ELOVL1

807. RE3172R (No1)
   3(S)-hydroxy-docosa-10,13,16,19-all-cis-tetraenoyl-CoA [endoplasmic reticulum] + 1.4172e-07 prot_Q9BW60 [extracellular] => H2O [endoplasmic reticulum] + trans,cis,cis,cis,cis-2,10,13,16,19-docosapentaenoyl-CoA [endoplasmic reticulum]
   Genes: ELOVL1

808. RE3169R (No1)
   H+ [endoplasmic reticulum] + NADPH [endoplasmic reticulum] + trans,cis,cis,cis,cis-2,10,13,16,19-docosapentaenoyl-CoA [endoplasmic reticulum] + 3.8052e-06 prot_Q9BW60 [extracellular] => 10,13,16,19-docosatetraenoyl-CoA [endoplasmic reticulum] + NADP+ [endoplasmic reticulum]
   Genes: ELOVL1

809. RE3174R (arm)
   10,13,16,19-docosatetraenoyl-CoA + H+ + malonyl-CoA => pmet_RE3174R  (endoplasmic reticulum)
   Genes: ELOVL5 or ELOVL1 or ELOVL6

810. RE3174R (No1)
   0.00010288 prot_Q9NYP7 [extracellular] + pmet_RE3174R [endoplasmic reticulum] => CO2 [endoplasmic reticulum] + CoA [endoplasmic reticulum] + 3-oxo-tetracosa-12,15,18,21-all-cis-tetraenoyl-CoA [endoplasmic reticulum]
   Genes: ELOVL5

811. RE3175R (No1)
   H+ [endoplasmic reticulum] + NADPH [endoplasmic reticulum] + 3-oxo-tetracosa-12,15,18,21-all-cis-tetraenoyl-CoA [endoplasmic reticulum] + 3.8052e-06 prot_Q9BW60 [extracellular] => NADP+ [endoplasmic reticulum] + 3(S)-hydroxy-tetracosa-12,15,18,21-all-cis-tetraenoyl-CoA [endoplasmic reticulum]
   Genes: ELOVL1

812. RE3176R (No1)
   3(S)-hydroxy-tetracosa-12,15,18,21-all-cis-tetraenoyl-CoA [endoplasmic reticulum] + 1.4172e-07 prot_Q9BW60 [extracellular] => H2O [endoplasmic reticulum] + trans,cis,cis,cis,cis-2,12,15,18,21-tetracosapentaenoyl-CoA [endoplasmic reticulum]
   Genes: ELOVL1

813. RE3173R (No1)
   H+ [endoplasmic reticulum] + NADPH [endoplasmic reticulum] + trans,cis,cis,cis,cis-2,12,15,18,21-tetracosapentaenoyl-CoA [endoplasmic reticulum] + 3.8052e-06 prot_Q9BW60 [extracellular] => 12,15,18,21-tetracosatetraenoyl-CoA [endoplasmic reticulum] + NADP+ [endoplasmic reticulum]
   Genes: ELOVL1

814. RE3173R (reversible) (No1)
   12,15,18,21-tetracosatetraenoyl-CoA [endoplasmic reticulum] + NADP+ [endoplasmic reticulum] + 1.4172e-07 prot_Q9BW60 [extracellular] => H+ [endoplasmic reticulum] + NADPH [endoplasmic reticulum] + trans,cis,cis,cis,cis-2,12,15,18,21-tetracosapentaenoyl-CoA [endoplasmic reticulum]
   Genes: ELOVL1

815. RE3176R (reversible) (No1)
   H2O [endoplasmic reticulum] + trans,cis,cis,cis,cis-2,12,15,18,21-tetracosapentaenoyl-CoA [endoplasmic reticulum] + 1.4172e-07 prot_Q9BW60 [extracellular] => 3(S)-hydroxy-tetracosa-12,15,18,21-all-cis-tetraenoyl-CoA [endoplasmic reticulum]
   Genes: ELOVL1

816. RE3175R (reversible) (No1)
   NADP+ [endoplasmic reticulum] + 3(S)-hydroxy-tetracosa-12,15,18,21-all-cis-tetraenoyl-CoA [endoplasmic reticulum] + 1.4172e-07 prot_Q9BW60 [extracellular] => H+ [endoplasmic reticulum] + NADPH [endoplasmic reticulum] + 3-oxo-tetracosa-12,15,18,21-all-cis-tetraenoyl-CoA [endoplasmic reticulum]
   Genes: ELOVL1

817. RE3174R (No2)
   0.00010288 prot_Q9BW60 [extracellular] + pmet_RE3174R [endoplasmic reticulum] => CO2 [endoplasmic reticulum] + CoA [endoplasmic reticulum] + 3-oxo-tetracosa-12,15,18,21-all-cis-tetraenoyl-CoA [endoplasmic reticulum]
   Genes: ELOVL1

818. RE3174R (No3)
   0.00010288 prot_Q9H5J4 [extracellular] + pmet_RE3174R [endoplasmic reticulum] => CO2 [endoplasmic reticulum] + CoA [endoplasmic reticulum] + 3-oxo-tetracosa-12,15,18,21-all-cis-tetraenoyl-CoA [endoplasmic reticulum]
   Genes: ELOVL6

819. RE3169R (reversible) (No1)
   10,13,16,19-docosatetraenoyl-CoA [endoplasmic reticulum] + NADP+ [endoplasmic reticulum] + 1.4172e-07 prot_Q9BW60 [extracellular] => H+ [endoplasmic reticulum] + NADPH [endoplasmic reticulum] + trans,cis,cis,cis,cis-2,10,13,16,19-docosapentaenoyl-CoA [endoplasmic reticulum]
   Genes: ELOVL1

820. RE3172R (reversible) (No1)
   H2O [endoplasmic reticulum] + trans,cis,cis,cis,cis-2,10,13,16,19-docosapentaenoyl-CoA [endoplasmic reticulum] + 1.4172e-07 prot_Q9BW60 [extracellular] => 3(S)-hydroxy-docosa-10,13,16,19-all-cis-tetraenoyl-CoA [endoplasmic reticulum]
   Genes: ELOVL1

821. RE3171R (reversible) (No1)
   NADP+ [endoplasmic reticulum] + 3(S)-hydroxy-docosa-10,13,16,19-all-cis-tetraenoyl-CoA [endoplasmic reticulum] + 1.4172e-07 prot_Q9BW60 [extracellular] => H+ [endoplasmic reticulum] + NADPH [endoplasmic reticulum] + 3-oxo-docosa-10,13,16,19-all-cis-tetraenoyl-CoA [endoplasmic reticulum]
   Genes: ELOVL1

822. RE3170R (No2)
   0.00010288 prot_Q9BW60 [extracellular] + pmet_RE3170R [endoplasmic reticulum] => CO2 [endoplasmic reticulum] + CoA [endoplasmic reticulum] + 3-oxo-docosa-10,13,16,19-all-cis-tetraenoyl-CoA [endoplasmic reticulum]
   Genes: ELOVL1

823. RE3170R (No3)
   0.00010288 prot_Q9H5J4 [extracellular] + pmet_RE3170R [endoplasmic reticulum] => CO2 [endoplasmic reticulum] + CoA [endoplasmic reticulum] + 3-oxo-docosa-10,13,16,19-all-cis-tetraenoyl-CoA [endoplasmic reticulum]
   Genes: ELOVL6

824. RE3106R (reversible) (No1)
   (8Z,11Z,14Z,17Z)-eicosatetraenoyl-CoA [endoplasmic reticulum] + NADP+ [endoplasmic reticulum] + 1.4172e-07 prot_Q9BW60 [extracellular] => H+ [endoplasmic reticulum] + NADPH [endoplasmic reticulum] + eicosa-(2E,8Z,11Z,14Z,17Z)-pentaenoyl-CoA [endoplasmic reticulum]
   Genes: ELOVL1

825. RE3113R (reversible) (No1)
   H2O [endoplasmic reticulum] + eicosa-(2E,8Z,11Z,14Z,17Z)-pentaenoyl-CoA [endoplasmic reticulum] + 1.4172e-07 prot_Q9BW60 [extracellular] => 3(S)-hydroxy-all-cis-8,11,14,17-eicosatetraenoyl-CoA [endoplasmic reticulum]
   Genes: ELOVL1

826. RE3112R (reversible) (No1)
   NADP+ [endoplasmic reticulum] + 3(S)-hydroxy-all-cis-8,11,14,17-eicosatetraenoyl-CoA [endoplasmic reticulum] + 1.4172e-07 prot_Q9BW60 [extracellular] => H+ [endoplasmic reticulum] + NADPH [endoplasmic reticulum] + 3-keto-eicosa-8,11,14,17-all-cis-tetraenoyl-CoA [endoplasmic reticulum]
   Genes: ELOVL1

827. RE3110R (No2)
   0.00010288 prot_Q9BW60 [extracellular] + pmet_RE3110R [endoplasmic reticulum] => CO2 [endoplasmic reticulum] + CoA [endoplasmic reticulum] + 3-keto-eicosa-8,11,14,17-all-cis-tetraenoyl-CoA [endoplasmic reticulum]
   Genes: ELOVL1

828. RE3110R (No3)
   0.00010288 prot_Q9H5J4 [extracellular] + pmet_RE3110R [endoplasmic reticulum] => CO2 [endoplasmic reticulum] + CoA [endoplasmic reticulum] + 3-keto-eicosa-8,11,14,17-all-cis-tetraenoyl-CoA [endoplasmic reticulum]
   Genes: ELOVL6

829. RE3120R (arm)
   (5Z,8Z,11Z,14Z,17Z)-eicosapentaenoyl-CoA + H+ + malonyl-CoA => pmet_RE3120R  (endoplasmic reticulum)
   Genes: ELOVL5 or ELOVL1 or ELOVL6

830. RE3120R (No1)
   0.00010288 prot_Q9NYP7 [extracellular] + pmet_RE3120R [endoplasmic reticulum] => CO2 [endoplasmic reticulum] + CoA [endoplasmic reticulum] + 3-oxo-docosa-7,10,13,16,19-all-cis-pentaenoyl-CoA [endoplasmic reticulum]
   Genes: ELOVL5

831. RE3121R (No1)
   H+ [endoplasmic reticulum] + NADPH [endoplasmic reticulum] + 3-oxo-docosa-7,10,13,16,19-all-cis-pentaenoyl-CoA [endoplasmic reticulum] + 3.8052e-06 prot_Q9BW60 [extracellular] => NADP+ [endoplasmic reticulum] + 3(S)-hydroxy-docosa-7,10,13,16,19-all-cis-pentaenoyl-CoA [endoplasmic reticulum]
   Genes: ELOVL1

832. RE3122R (No1)
   3(S)-hydroxy-docosa-7,10,13,16,19-all-cis-pentaenoyl-CoA [endoplasmic reticulum] + 1.4172e-07 prot_Q9BW60 [extracellular] => H2O [endoplasmic reticulum] + 2-trans-7,10,13,16,19-all-cis-docosahexaenoyl-CoA [endoplasmic reticulum]
   Genes: ELOVL1

833. RE3119R (No1)
   H+ [endoplasmic reticulum] + NADPH [endoplasmic reticulum] + 2-trans-7,10,13,16,19-all-cis-docosahexaenoyl-CoA [endoplasmic reticulum] + 3.8052e-06 prot_Q9BW60 [extracellular] => (7Z,10Z,13Z,16Z,19Z)-docosapentaenoyl-CoA [endoplasmic reticulum] + NADP+ [endoplasmic reticulum]
   Genes: ELOVL1

834. RE3119R (reversible) (No1)
   (7Z,10Z,13Z,16Z,19Z)-docosapentaenoyl-CoA [endoplasmic reticulum] + NADP+ [endoplasmic reticulum] + 1.4172e-07 prot_Q9BW60 [extracellular] => H+ [endoplasmic reticulum] + NADPH [endoplasmic reticulum] + 2-trans-7,10,13,16,19-all-cis-docosahexaenoyl-CoA [endoplasmic reticulum]
   Genes: ELOVL1

835. RE3122R (reversible) (No1)
   H2O [endoplasmic reticulum] + 2-trans-7,10,13,16,19-all-cis-docosahexaenoyl-CoA [endoplasmic reticulum] + 1.4172e-07 prot_Q9BW60 [extracellular] => 3(S)-hydroxy-docosa-7,10,13,16,19-all-cis-pentaenoyl-CoA [endoplasmic reticulum]
   Genes: ELOVL1

836. RE3121R (reversible) (No1)
   NADP+ [endoplasmic reticulum] + 3(S)-hydroxy-docosa-7,10,13,16,19-all-cis-pentaenoyl-CoA [endoplasmic reticulum] + 1.4172e-07 prot_Q9BW60 [extracellular] => H+ [endoplasmic reticulum] + NADPH [endoplasmic reticulum] + 3-oxo-docosa-7,10,13,16,19-all-cis-pentaenoyl-CoA [endoplasmic reticulum]
   Genes: ELOVL1

837. RE3120R (No2)
   0.00010288 prot_Q9BW60 [extracellular] + pmet_RE3120R [endoplasmic reticulum] => CO2 [endoplasmic reticulum] + CoA [endoplasmic reticulum] + 3-oxo-docosa-7,10,13,16,19-all-cis-pentaenoyl-CoA [endoplasmic reticulum]
   Genes: ELOVL1

838. RE3120R (No3)
   0.00010288 prot_Q9H5J4 [extracellular] + pmet_RE3120R [endoplasmic reticulum] => CO2 [endoplasmic reticulum] + CoA [endoplasmic reticulum] + 3-oxo-docosa-7,10,13,16,19-all-cis-pentaenoyl-CoA [endoplasmic reticulum]
   Genes: ELOVL6

839. RE3161R (arm)
   H+ + linoleoyl-CoA + malonyl-CoA => pmet_RE3161R  (endoplasmic reticulum)
   Genes: ELOVL5 or ELOVL1 or ELOVL6

840. RE3161R (No1)
   0.00010288 prot_Q9NYP7 [extracellular] + pmet_RE3161R [endoplasmic reticulum] => CO2 [endoplasmic reticulum] + CoA [endoplasmic reticulum] + 3-oxoeicosa-cis,cis-11,14-dienoyl-CoA [endoplasmic reticulum]
   Genes: ELOVL5

841. RE3162R (No1)
   H+ [endoplasmic reticulum] + NADPH [endoplasmic reticulum] + 3-oxoeicosa-cis,cis-11,14-dienoyl-CoA [endoplasmic reticulum] + 3.8052e-06 prot_Q9BW60 [extracellular] => NADP+ [endoplasmic reticulum] + (3S)-hydroxy-eicosa-cis,cis-11,14-dienoyl-CoA [endoplasmic reticulum]
   Genes: ELOVL1

842. RE3163R (No1)
   (3S)-hydroxy-eicosa-cis,cis-11,14-dienoyl-CoA [endoplasmic reticulum] + 1.4172e-07 prot_Q9BW60 [extracellular] => H2O [endoplasmic reticulum] + trans,cis,cis-2,11,14-eicosatrienoyl-CoA [endoplasmic reticulum]
   Genes: ELOVL1

843. RE3164R (No1)
   H+ [endoplasmic reticulum] + NADPH [endoplasmic reticulum] + trans,cis,cis-2,11,14-eicosatrienoyl-CoA [endoplasmic reticulum] + 3.8052e-06 prot_Q9BW60 [extracellular] => (11Z,14Z)-eicosadienoyl-CoA [endoplasmic reticulum] + NADP+ [endoplasmic reticulum]
   Genes: ELOVL1

844. RE3164R (reversible) (No1)
   (11Z,14Z)-eicosadienoyl-CoA [endoplasmic reticulum] + NADP+ [endoplasmic reticulum] + 1.4172e-07 prot_Q9BW60 [extracellular] => H+ [endoplasmic reticulum] + NADPH [endoplasmic reticulum] + trans,cis,cis-2,11,14-eicosatrienoyl-CoA [endoplasmic reticulum]
   Genes: ELOVL1

845. RE3163R (reversible) (No1)
   H2O [endoplasmic reticulum] + trans,cis,cis-2,11,14-eicosatrienoyl-CoA [endoplasmic reticulum] + 1.4172e-07 prot_Q9BW60 [extracellular] => (3S)-hydroxy-eicosa-cis,cis-11,14-dienoyl-CoA [endoplasmic reticulum]
   Genes: ELOVL1

846. RE3162R (reversible) (No1)
   NADP+ [endoplasmic reticulum] + (3S)-hydroxy-eicosa-cis,cis-11,14-dienoyl-CoA [endoplasmic reticulum] + 1.4172e-07 prot_Q9BW60 [extracellular] => H+ [endoplasmic reticulum] + NADPH [endoplasmic reticulum] + 3-oxoeicosa-cis,cis-11,14-dienoyl-CoA [endoplasmic reticulum]
   Genes: ELOVL1

847. RE3161R (No2)
   0.00010288 prot_Q9BW60 [extracellular] + pmet_RE3161R [endoplasmic reticulum] => CO2 [endoplasmic reticulum] + CoA [endoplasmic reticulum] + 3-oxoeicosa-cis,cis-11,14-dienoyl-CoA [endoplasmic reticulum]
   Genes: ELOVL1

848. RE3161R (No3)
   0.00010288 prot_Q9H5J4 [extracellular] + pmet_RE3161R [endoplasmic reticulum] => CO2 [endoplasmic reticulum] + CoA [endoplasmic reticulum] + 3-oxoeicosa-cis,cis-11,14-dienoyl-CoA [endoplasmic reticulum]
   Genes: ELOVL6

849. RE3165R (arm)
   dihomo-gamma-linolenoyl-CoA + H+ + malonyl-CoA => pmet_RE3165R  (endoplasmic reticulum)
   Genes: ELOVL5 or ELOVL1 or ELOVL6

850. RE3165R (No1)
   0.00010288 prot_Q9NYP7 [extracellular] + pmet_RE3165R [endoplasmic reticulum] => CO2 [endoplasmic reticulum] + CoA [endoplasmic reticulum] + 3-oxo-docosa-cis,cis,cis-10,13,16-trienoyl-CoA [endoplasmic reticulum]
   Genes: ELOVL5

851. RE3166R (No1)
   H+ [endoplasmic reticulum] + NADPH [endoplasmic reticulum] + 3-oxo-docosa-cis,cis,cis-10,13,16-trienoyl-CoA [endoplasmic reticulum] + 3.8052e-06 prot_Q9BW60 [extracellular] => NADP+ [endoplasmic reticulum] + 3(S)-hydroxy-10,13,16-all-cis-docosatrienoyl-CoA [endoplasmic reticulum]
   Genes: ELOVL1

852. RE3167R (No1)
   3(S)-hydroxy-10,13,16-all-cis-docosatrienoyl-CoA [endoplasmic reticulum] + 1.4172e-07 prot_Q9BW60 [extracellular] => H2O [endoplasmic reticulum] + trans,cis,cis,cis-2,10,13,16-docosatetraenoyl-CoA [endoplasmic reticulum]
   Genes: ELOVL1

853. RE3168R (No1)
   H+ [endoplasmic reticulum] + NADPH [endoplasmic reticulum] + trans,cis,cis,cis-2,10,13,16-docosatetraenoyl-CoA [endoplasmic reticulum] + 3.8052e-06 prot_Q9BW60 [extracellular] => 10,13,16-docosatrienoyl-CoA [endoplasmic reticulum] + NADP+ [endoplasmic reticulum]
   Genes: ELOVL1

854. RE3168R (reversible) (No1)
   10,13,16-docosatrienoyl-CoA [endoplasmic reticulum] + NADP+ [endoplasmic reticulum] + 1.4172e-07 prot_Q9BW60 [extracellular] => H+ [endoplasmic reticulum] + NADPH [endoplasmic reticulum] + trans,cis,cis,cis-2,10,13,16-docosatetraenoyl-CoA [endoplasmic reticulum]
   Genes: ELOVL1

855. RE3167R (reversible) (No1)
   H2O [endoplasmic reticulum] + trans,cis,cis,cis-2,10,13,16-docosatetraenoyl-CoA [endoplasmic reticulum] + 1.4172e-07 prot_Q9BW60 [extracellular] => 3(S)-hydroxy-10,13,16-all-cis-docosatrienoyl-CoA [endoplasmic reticulum]
   Genes: ELOVL1

856. RE3166R (reversible) (No1)
   NADP+ [endoplasmic reticulum] + 3(S)-hydroxy-10,13,16-all-cis-docosatrienoyl-CoA [endoplasmic reticulum] + 1.4172e-07 prot_Q9BW60 [extracellular] => H+ [endoplasmic reticulum] + NADPH [endoplasmic reticulum] + 3-oxo-docosa-cis,cis,cis-10,13,16-trienoyl-CoA [endoplasmic reticulum]
   Genes: ELOVL1

857. RE3165R (No2)
   0.00010288 prot_Q9BW60 [extracellular] + pmet_RE3165R [endoplasmic reticulum] => CO2 [endoplasmic reticulum] + CoA [endoplasmic reticulum] + 3-oxo-docosa-cis,cis,cis-10,13,16-trienoyl-CoA [endoplasmic reticulum]
   Genes: ELOVL1

858. RE3165R (No3)
   0.00010288 prot_Q9H5J4 [extracellular] + pmet_RE3165R [endoplasmic reticulum] => CO2 [endoplasmic reticulum] + CoA [endoplasmic reticulum] + 3-oxo-docosa-cis,cis,cis-10,13,16-trienoyl-CoA [endoplasmic reticulum]
   Genes: ELOVL6

859. Absorption Or Uptake of 13-Docosenoic Acid into Cells (arm)
   ATP [cytosol] + cis-erucic acid [extracellular] + CoA [cytosol] => pmet_DOCO13EFATP [cytosol]
   Genes: SLC27A5 or SLC27A1 or SLC27A3 or SLC27A4

860. Absorption Or Uptake of 13-Docosenoic Acid into Cells (No1)
   0.00017815 prot_Q9Y2P5 [extracellular] + pmet_DOCO13EFATP [cytosol] => AMP [cytosol] + PPi [cytosol] + 13-Docosenoyl Coenzyme A [cytosol]
   Genes: SLC27A5

861. Absorption Or Uptake of 13-Docosenoic Acid into Cells (No2)
   4.6296e-05 prot_Q6PCB7 [extracellular] + pmet_DOCO13EFATP [cytosol] => AMP [cytosol] + PPi [cytosol] + 13-Docosenoyl Coenzyme A [cytosol]
   Genes: SLC27A1

862. Absorption Or Uptake of 13-Docosenoic Acid into Cells (No3)
   4.6296e-05 prot_Q5K4L6 [extracellular] + pmet_DOCO13EFATP [cytosol] => AMP [cytosol] + PPi [cytosol] + 13-Docosenoyl Coenzyme A [cytosol]
   Genes: SLC27A3

863. Absorption Or Uptake of 13-Docosenoic Acid into Cells (No4)
   4.6296e-05 prot_Q6P1M0 [extracellular] + pmet_DOCO13EFATP [cytosol] => AMP [cytosol] + PPi [cytosol] + 13-Docosenoyl Coenzyme A [cytosol]
   Genes: SLC27A4

864. Fatty Acid Beta Oxidation (C10:1->C8:0), Peroxisomal (No1)
   (2E)-decenoyl-CoA [peroxisome] + CoA [peroxisome] + H2O [peroxisome] + NAD+ [peroxisome] + 1.5288e-07 prot_Q08426 [extracellular] + 1.5288e-07 prot_P09110 [extracellular] + 1.5288e-07 prot_P51659 [extracellular] => acetyl-CoA [peroxisome] + H+ [peroxisome] + NADH [peroxisome] + octanoyl-CoA [peroxisome]
   Genes: ACAA1 and EHHADH and HSD17B4

865. Fatty Acid Beta Xoidation (C12:1->C10), Peroxisomal (No1)
   (2E)-dodecenoyl-CoA [peroxisome] + CoA [peroxisome] + H2O [peroxisome] + NAD+ [peroxisome] + 1.5288e-07 prot_Q08426 [extracellular] + 1.5288e-07 prot_P09110 [extracellular] + 1.5288e-07 prot_P51659 [extracellular] => acetyl-CoA [peroxisome] + decanoyl-CoA [peroxisome] + H+ [peroxisome] + NADH [peroxisome]
   Genes: ACAA1 and EHHADH and HSD17B4

866. Fatty Acid Beta Oxidation (C15Br->C13Br), Peroxisomal (No1)
   CoA [peroxisome] + H2O [peroxisome] + NAD+ [peroxisome] + O2 [peroxisome] + Pristanoyl Coenzyme A [peroxisome] + 1.5288e-07 prot_O15254 [extracellular] + 1.5288e-07 prot_Q08426 [extracellular] + 1.5288e-07 prot_P09110 [extracellular] + 1.5288e-07 prot_P51659 [extracellular] => 4,8,12-trimethyltridecanoyl-CoA [peroxisome] + H+ [peroxisome] + H2O2 [peroxisome] + NADH [peroxisome] + propanoyl-CoA [peroxisome]
   Genes: ACAA1 and ACOX3 and EHHADH and HSD17B4

867. Fatty Acid Beta Oxidation (C13Br->C11Br), Peroxisomal (No1)
   4,8,12-trimethyltridecanoyl-CoA [peroxisome] + CoA [peroxisome] + H2O [peroxisome] + NAD+ [peroxisome] + O2 [peroxisome] + 1.5288e-07 prot_O15254 [extracellular] + 1.5288e-07 prot_Q08426 [extracellular] + 1.5288e-07 prot_P09110 [extracellular] + 1.5288e-07 prot_P51659 [extracellular] => acetyl-CoA [peroxisome] + H+ [peroxisome] + H2O2 [peroxisome] + NADH [peroxisome] + 2,6,10-Trimethyl Undecanoyl Coenzyme A [peroxisome]
   Genes: ACAA1 and ACOX3 and EHHADH and HSD17B4

868. Fatty Acid Beta Oxidation (C11Br->C9Br), Peroxisomal (No1)
   CoA [peroxisome] + H+ [peroxisome] + H2O [peroxisome] + NAD+ [peroxisome] + O2 [peroxisome] + 2,6,10-Trimethyl Undecanoyl Coenzyme A [peroxisome] + 1.5288e-07 prot_O15254 [extracellular] + 1.5288e-07 prot_Q08426 [extracellular] + 1.5288e-07 prot_P09110 [extracellular] + 1.5288e-07 prot_P51659 [extracellular] => H2O2 [peroxisome] + NADH [peroxisome] + propanoyl-CoA [peroxisome] + 4,8 Dimethylnonanoyl Coenzyme A [peroxisome]
   Genes: ACAA1 and ACOX3 and EHHADH and HSD17B4

869. Fatty Acid Alpha Oxidation (2-Hydroxyphytanoyl Coenzyme A) (NADP), Peroxisomal (No1)
   2-hydroxyphytanoyl-CoA [peroxisome] + H2O [peroxisome] + NADP+ [peroxisome] + 7.4873e-05 prot_P51648 [extracellular] + 7.4873e-05 prot_Q9UJ83 [extracellular] => formyl-CoA [peroxisome] + 2 H+ [peroxisome] + NADPH [peroxisome] + pristanic acid [peroxisome]
   Genes: ALDH3A2 and HACL1

870. RE3072X (reversible) (No1)
   2(S)-pristanal [peroxisome] + formyl-CoA [peroxisome] + 2.0576e-06 prot_Q9UJ83 [extracellular] => 3(S)-2-Hydroxyphytanoyl Coenzyme A [peroxisome]
   Genes: HACL1

871. RE3072X (No1)
   3(S)-2-Hydroxyphytanoyl Coenzyme A [peroxisome] + 2.0576e-06 prot_Q9UJ83 [extracellular] => 2(S)-pristanal [peroxisome] + formyl-CoA [peroxisome]
   Genes: HACL1

872. Fatty Acid Alpha Oxidation (2-Hydroxyphytanoyl Coenzyme A) (NAD), Peroxisomal (No1)
   2-hydroxyphytanoyl-CoA [peroxisome] + H2O [peroxisome] + NAD+ [peroxisome] + 7.9365e-05 prot_P51648 [extracellular] + 7.9365e-05 prot_Q9UJ83 [extracellular] => formyl-CoA [peroxisome] + 2 H+ [peroxisome] + NADH [peroxisome] + pristanic acid [peroxisome]
   Genes: ALDH3A2 and HACL1

873. Fatty Acid Beta Oxidation (C17->C15), Mitochondrial (No1)
   CoA [mitochondria] + FAD [mitochondria] + H2O [mitochondria] + heptadecanoyl-CoA [mitochondria] + NAD+ [mitochondria] + 6.825e-06 prot_P49748 [extracellular] + 6.825e-06 prot_P40939 [extracellular] + 6.825e-06 prot_P55084 [extracellular] => acetyl-CoA [mitochondria] + FADH2 [mitochondria] + H+ [mitochondria] + NADH [mitochondria] + pentadecanoyl-CoA [mitochondria]
   Genes: ACADVL and HADHA and HADHB

874. Beta Oxidation of Long Chain Fatty Acid (Odd Chain) (arm)
   6 CoA + 6 FAD + 6 H2O + 6 NAD+ + pentadecanoyl-CoA => pmet_FAOXC150m  (mitochondria)
   Genes: ACADM or ACADS

875. Beta Oxidation of Long Chain Fatty Acid (Odd Chain) (No1)
   1.4468e-05 prot_P11310 [extracellular] + pmet_FAOXC150m [mitochondria] => 6 acetyl-CoA [mitochondria] + 6 FADH2 [mitochondria] + 6 H+ [mitochondria] + 6 NADH [mitochondria] + propanoyl-CoA [mitochondria]
   Genes: ACADM

876. Beta Oxidation of Long Chain Fatty Acid (Odd Chain) (No2)
   6.825e-06 prot_P16219 [extracellular] + pmet_FAOXC150m [mitochondria] => 6 acetyl-CoA [mitochondria] + 6 FADH2 [mitochondria] + 6 H+ [mitochondria] + 6 NADH [mitochondria] + propanoyl-CoA [mitochondria]
   Genes: ACADS

877. Fatty Acid Beta Oxidation (C15->C13), Mitochondrial (No1)
   CoA [mitochondria] + FAD [mitochondria] + H2O [mitochondria] + NAD+ [mitochondria] + pentadecanoyl-CoA [mitochondria] + 6.825e-06 prot_P49748 [extracellular] + 6.825e-06 prot_P40939 [extracellular] + 6.825e-06 prot_P55084 [extracellular] => acetyl-CoA [mitochondria] + FADH2 [mitochondria] + H+ [mitochondria] + NADH [mitochondria] + Tridecanoyl Coenzyme A [mitochondria]
   Genes: ACADVL and HADHA and HADHB

878. Fatty Acid Beta Oxidation (C13->C11), Mitochondrial (No1)
   CoA [mitochondria] + FAD [mitochondria] + H2O [mitochondria] + NAD+ [mitochondria] + Tridecanoyl Coenzyme A [mitochondria] + 6.825e-06 prot_P49748 [extracellular] + 6.825e-06 prot_P40939 [extracellular] + 6.825e-06 prot_P55084 [extracellular] => acetyl-CoA [mitochondria] + FADH2 [mitochondria] + H+ [mitochondria] + NADH [mitochondria] + Undecanoyl Coenzyme A [mitochondria]
   Genes: ACADVL and HADHA and HADHB

879. Fatty Acid Beta Oxidation (C11->C9), Mitochondrial (No1)
   CoA [mitochondria] + FAD [mitochondria] + H2O [mitochondria] + NAD+ [mitochondria] + Undecanoyl Coenzyme A [mitochondria] + 1.5288e-07 prot_P11310 [extracellular] + 1.5288e-07 prot_P30084 [extracellular] + 1.5288e-07 prot_Q16836 [extracellular] + 1.5288e-07 prot_P42765 [extracellular] => acetyl-CoA [mitochondria] + FADH2 [mitochondria] + H+ [mitochondria] + NADH [mitochondria] + Nonanoyl Coenzyme A [mitochondria]
   Genes: ACADM and ECHS1 and HADH and ACAA2

880. Fatty Acid Beta Oxidation (C9->C7), Mitochondrial (No1)
   CoA [mitochondria] + FAD [mitochondria] + H2O [mitochondria] + NAD+ [mitochondria] + Nonanoyl Coenzyme A [mitochondria] + 1.5288e-07 prot_P11310 [extracellular] + 1.5288e-07 prot_P30084 [extracellular] + 1.5288e-07 prot_Q16836 [extracellular] + 1.5288e-07 prot_P42765 [extracellular] => acetyl-CoA [mitochondria] + FADH2 [mitochondria] + H+ [mitochondria] + NADH [mitochondria] + Heptanoyl Coenzyme A [mitochondria]
   Genes: ACADM and ECHS1 and HADH and ACAA2

881. Fatty Acid Beta Oxidation (C7->C5), Mitochondrial (No1)
   CoA [mitochondria] + FAD [mitochondria] + H2O [mitochondria] + NAD+ [mitochondria] + Heptanoyl Coenzyme A [mitochondria] + 1.5288e-07 prot_P11310 [extracellular] + 1.5288e-07 prot_P30084 [extracellular] + 1.5288e-07 prot_Q16836 [extracellular] + 1.5288e-07 prot_P42765 [extracellular] => acetyl-CoA [mitochondria] + FADH2 [mitochondria] + H+ [mitochondria] + NADH [mitochondria] + Pentanoyl Coenzyme A [mitochondria]
   Genes: ACADM and ECHS1 and HADH and ACAA2

882. Fatty Acid Beta Oxidation (C5->C3), Mitochondrial (No1)
   CoA [mitochondria] + FAD [mitochondria] + H2O [mitochondria] + NAD+ [mitochondria] + Pentanoyl Coenzyme A [mitochondria] + 1.5288e-07 prot_P16219 [extracellular] + 1.5288e-07 prot_P30084 [extracellular] + 1.5288e-07 prot_Q16836 [extracellular] + 1.5288e-07 prot_P42765 [extracellular] => acetyl-CoA [mitochondria] + FADH2 [mitochondria] + H+ [mitochondria] + NADH [mitochondria] + propanoyl-CoA [mitochondria]
   Genes: ACADS and ECHS1 and HADH and ACAA2

883. Fatty Acid Beta Oxidation (C18:2->C16:2), Mitochondrial (No1)
   CoA [mitochondria] + FAD [mitochondria] + H2O [mitochondria] + linoleoyl-CoA [mitochondria] + NAD+ [mitochondria] + 6.825e-06 prot_P49748 [extracellular] + 6.825e-06 prot_P40939 [extracellular] + 6.825e-06 prot_P55084 [extracellular] => acetyl-CoA [mitochondria] + FADH2 [mitochondria] + H+ [mitochondria] + NADH [mitochondria] + 7,10-Hexadecadienoyl Coenzyme A [mitochondria]
   Genes: ACADVL and HADHA and HADHB